One subsystem of Lactobacillus ghanensis DSM 18630 (Tjmoutinho/Lactobacillus), a genome-scale metabolic model of Liquorilactobacillus ghanensis DSM 18630: 8 reactions and 8 genes.
The model file names no subsystems; reactions are grouped by the subsystem or pathway that their identifiers have in BiGG, VMH, KEGG or MetaCyc, so a group may be only a fragment of its pathway.

1. Nicotinamide amidohydrolase, EC 3.5.1.19, 3.5.1.4
   H2O + Nicotinamide → NH3 + Niacin  (cytosol)
   Genes: 1423750_._3_._peg_._1993

2. Nicotinate D-ribonucleotide:diphosphate phosphoribosyltransferase, EC 2.4.2.11
   PPi + Nicotinate ribonucleotide ⇌ PRPP + Niacin  (cytosol)
   Genes: 1423750_._3_._peg_._726

3. Nicotinate-nucleotide:pyrophosphate phosphoribosyltransferase (carboxylating), EC 2.4.2.19
   H+ + PRPP + Quinolinate → CO2 + PPi + Nicotinate ribonucleotide  (cytosol)
   Genes: 1423750_._3_._peg_._2121 or 1423750_._3_._peg_._1951

4. ATP:nicotinamide-nucleotide adenylyltransferase, EC 2.7.7.1, 2.7.7.18
   ATP + Nicotinate ribonucleotide ⇌ PPi + Deamido-NAD  (cytosol)
   Genes: 1423750_._3_._peg_._34 or 1423750_._3_._peg_._34

5. deamido-NAD+:ammonia ligase (AMP-forming), EC 6.3.1.5, 6.3.5.1
   ATP + NH3 + Deamido-NAD → NAD + PPi + AMP + 2 H+  (cytosol)
   Genes: 1423750_._3_._peg_._807

6. ATP:N-ribosylnicotinamide 5'-phosphotransferase, EC 2.7.1.22
   ATP + N-Ribosylnicotinamide ⇌ ADP + H+ + Nicotinamide ribonucleotide  (cytosol)
   Genes: 1423750_._3_._peg_._1706

7. ATP:nicotinamide-nucleotide adenylyltransferase, EC 2.7.7.1, 2.7.7.18
   ATP + Nicotinamide ribonucleotide ⇌ NAD + PPi  (cytosol)
   Genes: 1423750_._3_._peg_._34

8. ATP:NAD+ 2'-phosphotransferase, EC 2.7.1.23
   ATP + NAD ⇌ NADP + ADP + H+  (cytosol)
   Genes: 1423750_._3_._peg_._685

Genes: 1423750_._3_._peg_._2121, 1423750_._3_._peg_._1951, 1423750_._3_._peg_._1993, 1423750_._3_._peg_._34, 1423750_._3_._peg_._726, 1423750_._3_._peg_._1706, 1423750_._3_._peg_._685, 1423750_._3_._peg_._807

Subsystem: Nicotinate and nicotinamide metabolism